Carbon fixation pathways in prokaryotes in Chloracidobacterium thermophilum (strain B)
Subsystem of Path2Models BMID000000141845, a genome-scale metabolic model of Chloracidobacterium thermophilum (strain B). It holds 34 reactions and 63 genes.
The model assigns no subsystems; reactions are grouped by the KEGG pathway of their KEGG reaction, so a group may be only a fragment of its pathway. Arrows are two-way because the pipeline did not curate directions.

reaction | equation | compartment | EC | gene rule | PMID
MNXR4958_i: Succinate:CoA ligase (ADP-forming) | ADP + phosphate + succinyl-CoA(5-) <-> CoA + succinate(2-) + ATP | intracellular | 6.2.1.4, 6.2.1.5 | Cabther_A0318 or Cabther_A1746 | -
MNXR55430_i: Succinate:(acceptor) oxidoreductase | H(+) + succinate(2-) + FAD <-> H(+) + FADH2 + fumarate(2-) | intracellular | 1.3.5.1, 1.3.99.1 | Cabther_A0552 or Cabther_A0554 or Cabther_A0555 | -
MNXR2338_i: (S)-malate hydro-lyase (fumarate-forming) | H2O + fumarate(2-) <-> (S)-malate | intracellular | 4.2.1.2 | Cabther_A0338 or MetaCyc_GHDQ_338_MONOMER | -
MNXR3464_i: (S)-malate:NAD+ oxidoreductase | H(+) + NADH(2-) + oxaloacetate <-> NAD(+) + (S)-malate | intracellular | 1.1.1.299, 1.1.1.37, 1.1.1.38 | Cabther_B0639 or MetaCyc_GHDQ_2912_MONOMER or MetaCyc_GHDQ_304_MONOMER | -
MNXR14596_i: succinyl-CoA:malate CoA-transferase | succinyl-CoA(5-) + (S)-malate <-> (S)-malyl-CoA + succinate(2-) | intracellular | 2.8.3.- | Cabther_A0318 or Cabther_A1746 | -
MNXR7109_i: (3S)-3-carboxy-3-hydroxypropanoyl-CoA glyoxylate-lyase (acetyl-CoA-forming) | acetyl-CoA(4-) + glyoxylate <-> (S)-malyl-CoA | intracellular | 4.1.3.24 | - | -
MNXR2899_i: (S)-3-Hydroxybutanoyl-CoA:NAD+ oxidoreductase | H(+) + NADH(2-) + acetoacetyl-CoA(4-) <-> (S)-3-hydroxybutanoyl-CoA(4-) + NAD(+) | intracellular | 1.1.1.157, 1.1.1.211, 1.1.1.35 | Cabther_A1474 or Cabther_B0570 or Cabther_A0286 or Cabther_B0060 | -
MNXR1863_i: (S)-3-Hydroxybutanoyl-CoA hydro-lyase | H2O + crotonoyl-CoA(4-) <-> (S)-3-hydroxybutanoyl-CoA(4-) | intracellular | 4.2.1.-, 4.2.1.116, 4.2.1.17, 4.2.1.55 | Cabther_A1341 or Cabther_B0570 or Cabther_A2019 or MetaCyc_GHDQ_2375_MONOMER or MetaCyc_GHDQ_2913_MONOMER or MetaCyc_GHDQ_737_MONOMER or MetaCyc_GHDQ_1341_MONOMER or MetaCyc_GHDQ_1583_MONOMER | -
MNXR3644_i: 5-methyltetrahydrofolate:NAD+ oxidoreductase | H(+) + NADH(2-) + (6R)-5,10-methylenetetrahydrofolate <-> 5-methyltetrahydrofolate(2-) + NAD(+) | intracellular | 1.5.1.20 | MetaCyc_GHDQ_222_MONOMER | -
MNXR30609_i: isocitrate hydro-lyase (cis-aconitate-forming) | H2O + cis-aconitate(3-) <-> isocitrate(3-) | intracellular | 4.2.1.3 | Cabther_B0612 | -
MNXR31729_i: Isocitrate:NADP+ oxidoreductase (decarboxylating) | CO(2) + 2-oxoglutarate + NADPH <-> NADP(+) + isocitrate(3-) | intracellular | 1.1.1.42 | Cabther_A1903 or Cabther_B0391 | -
MNXR3642_i: 5,10-methylenetetrahydrofolate:NADP+ oxidoreductase | (6R)-5,10-methylenetetrahydrofolate + NADP(+) <-> (6R)-5,10-methenyltetrahydrofolate + NADPH | intracellular | 1.5.1.5 | Cabther_A0314 or MetaCyc_GHDQ_314_MONOMER | -
MNXR3641_i: 5,10-Methenyltetrahydrofolate 5-hydrolase (decyclizing) | H2O + (6R)-5,10-methenyltetrahydrofolate <-> H(+) + 10-formyltetrahydrofolate(2-) | intracellular | 3.5.4.9, 6.3.4.3 | Cabther_A0314 or MetaCyc_GHDQ_314_MONOMER | -
MNXR2319_i: Formate:tetrahydrofolate ligase (ADP-forming) | ATP + formate + (6S)-5,6,7,8-tetrahydrofolate <-> 10-formyltetrahydrofolate(2-) + ADP + phosphate | intracellular | 3.5.4.9, 6.3.4.3 | Cabther_A1972 or Cabther_A0367 or Cabther_A0516 or MetaCyc_GHDQ_1972_MONOMER | -
MNXR8996_i: propanoyl-CoA:NADP+ 2-oxidoreductase | H(+) + NADPH + acryloyl-CoA(4-) <-> NADP(+) + propionyl-CoA(4-) | intracellular | 1.3.1.-, 1.3.1.84 | Cabther_B0610 | -
MNXR8993_i: 3-hydroxypropionate:NADP+ oxidoreductase | H(+) + 3-oxopropanoate + NADPH <-> NADP(+) + 3-hydroxypropanoate | intracellular | 1.1.1.-, 1.1.1.298 | Cabther_B0159 | -
MNXR9356_i: 3-hydroxypropionate:CoA ligase (AMP-forming) | diphosphate(3-) + 3-hydroxypropanoyl-CoA(4-) + AMP <-> CoA + ATP + 3-hydroxypropanoate | intracellular | 6.2.1.36 | Cabther_B0610 | -
MNXR8994_i: 3-oxopropanoate:NADP+ oxidoreductase (CoA-malonylating) | H(+) + malonyl-CoA(5-) + NADPH <-> CoA + 3-oxopropanoate + NADP(+) | intracellular | 1.2.1.-, 1.2.1.18, 1.2.1.75 | Cabther_B0159 | -
MNXR443_i: citrate hydro-lyase (cis-aconitate-forming) | H2O + cis-aconitate(3-) <-> citrate | intracellular | 4.2.1.3, 4.2.1.4 | Cabther_B0612 or MetaCyc_GHDQ_2885_MONOMER | -
MNXR9738_i: Citrate:CoA ligase (ADP-forming) | CoA + citrate + ATP <-> (3S)-citryl-CoA(6-) + ADP + phosphate | intracellular | 6.2.1.18 | Cabther_A1178 | -
MNXR389_i: acetyl-CoA:oxaloacetate C-acetyltransferase [(pro-S)-carboxymethyl-forming, ADP-phosphorylating] | CoA + citrate + ATP <-> acetyl-CoA(4-) + oxaloacetate + ADP + phosphate | intracellular | 2.3.3.8, 4.1.3.6 | Cabther_A0110 | -
MNXR453_i: Acetate:CoA ligase (AMP-forming) | diphosphate(3-) + AMP + acetyl-CoA(4-) <-> CoA + acetate + ATP | intracellular | 6.2.1.1 | Cabther_B0662 or MetaCyc_GHDQ_2935_MONOMER | -
MNXR390_i: ATP:acetate phosphotransferase | acetyl phosphate(2-) + ADP <-> acetate + ATP | intracellular | 2.7.2.1, 2.7.2.15 | Cabther_B0746 or MetaCyc_GHDQ_3019_MONOMER | -
MNXR341_i: Acetyl-CoA:acetyl-CoA C-acetyltransferase | CoA + acetoacetyl-CoA(4-) <-> 2 acetyl-CoA(4-) | intracellular | 2.3.1.16, 2.3.1.9 | Cabther_A1856 or Cabther_B0569 | -
MNXR4502_i: acetyl-CoA:phosphate acetyltransferase | CoA + acetyl phosphate(2-) <-> acetyl-CoA(4-) + phosphate | intracellular | 2.3.1.8 | Cabther_A1909 or MetaCyc_GHDQ_1909_MONOMER | -
MNXR358_i: Acetyl-CoA:carbon-dioxide ligase (ADP-forming) | H(+) + malonyl-CoA(5-) + ADP + phosphate <-> acetyl-CoA(4-) + ATP + bicarbonate | intracellular | 6.4.1.2 | Cabther_A0290 or Cabther_A0523 or Cabther_A1482 | -
MNXR56605_i: pyruvate:ferredoxin 2-oxidoreductase (CoA-acetylating) | H(+) + CO(2) + reduced ferredoxin + acetyl-CoA(4-) <-> CoA + oxidized ferredoxin + pyruvate | intracellular | 1.2.7.-, 1.2.7.1 | Cabther_A1164 or Cabther_A2232 | -
MNXR3972_i: 2-oxoglutarate:ferredoxin oxidoreductase (decarboxylating) | 2 H(+) + CO(2) + 2 reduced ferredoxin + succinyl-CoA(5-) <-> CoA + 2 oxidized ferredoxin + 2-oxoglutarate | intracellular | 1.2.7.3 | Cabther_B0326 or Cabther_B0327 or Cabther_A0753 or Cabther_A2232 | -
MNXR4389_i: ATP:pyruvate,phosphate phosphotransferase | pyruvate + ATP + phosphate <-> H(+) + diphosphate(3-) + AMP + phosphoenolpyruvate | intracellular | 2.7.9.1 | Cabther_A1636 or MetaCyc_GHDQ_1636_MONOMER | -
MNXR4381_i: phosphate:oxaloacetate carboxy-lyase (adding phosphate;phosphoenolpyruvate-forming) | H(+) + oxaloacetate + phosphate <-> CO(2) + H2O + phosphoenolpyruvate | intracellular | 4.1.1.31 | Cabther_A2240 or Cabther_A0695 | -
MNXR4414_i: ATP:pyruvate,water phosphotransferase | H2O + pyruvate + ATP <-> 2 H(+) + AMP + phosphoenolpyruvate + phosphate | intracellular | 2.7.9.2 | Cabther_B0172 or Cabther_A1384 or MetaCyc_GHDQ_3082_MONOMER | -
MNXR3604_i: (R)-Methylmalonyl-CoA CoA-carbonylmutase | succinyl-CoA(5-) <-> (R)-methylmalonyl-CoA(5-) | intracellular | 5.4.99.2 | Cabther_A0059 or Cabther_A0363 or Cabther_A0560 | -
MNXR3601_i: Methylmalonyl-CoA epimerase | (R)-methylmalonyl-CoA(5-) <-> (S)-methylmalonyl-CoA(5-) | intracellular | 5.1.99.1 | Cabther_A1887 | -
MNXR4458_i: 3-Hydroxypropionyl-CoA hydro-lyase | H2O + acryloyl-CoA(4-) <-> 3-hydroxypropanoyl-CoA(4-) | intracellular | 4.2.1.116, 4.2.1.17 | Cabther_A1341 or Cabther_B0570 or Cabther_B0610 | -

Genes: Cabther_B0662, MetaCyc_GHDQ_2935_MONOMER, Cabther_B0326, Cabther_B0327, Cabther_A0753, Cabther_A2232, Cabther_A0318, Cabther_A1746, Cabther_A0338, MetaCyc_GHDQ_338_MONOMER, Cabther_B0612, MetaCyc_GHDQ_2885_MONOMER, Cabther_B0639, MetaCyc_GHDQ_2912_MONOMER, MetaCyc_GHDQ_304_MONOMER, Cabther_A1474, Cabther_B0570, Cabther_A0286, Cabther_B0060, Cabther_A1341, Cabther_A2019, MetaCyc_GHDQ_2375_MONOMER, MetaCyc_GHDQ_2913_MONOMER, MetaCyc_GHDQ_737_MONOMER, MetaCyc_GHDQ_1341_MONOMER, MetaCyc_GHDQ_1583_MONOMER, Cabther_A1856, Cabther_B0569, Cabther_A0059, Cabther_A0363, Cabther_A0560, Cabther_A1887, Cabther_B0610, Cabther_A1909, MetaCyc_GHDQ_1909_MONOMER, Cabther_B0746, MetaCyc_GHDQ_3019_MONOMER, Cabther_A1903, Cabther_B0391, Cabther_A2240, Cabther_A0695, Cabther_A1636, MetaCyc_GHDQ_1636_MONOMER, Cabther_B0172, Cabther_A1384, MetaCyc_GHDQ_3082_MONOMER, Cabther_A0290, Cabther_A0523, Cabther_A1482, Cabther_A0552, Cabther_A0554, Cabther_A0555, Cabther_A0314, MetaCyc_GHDQ_314_MONOMER, Cabther_A1972, Cabther_A0367, Cabther_A0516, MetaCyc_GHDQ_1972_MONOMER, Cabther_A1178, Cabther_A1164, Cabther_A0110, Cabther_B0159, MetaCyc_GHDQ_222_MONOMER